One subsystem of AGORA2 Escherichia coli O104 H4 str Ec11 4987, a genome-scale metabolic model of Escherichia coli O104 H4 str Ec11 4987, version 2.01: 32 reactions and 38 genes.

1. acyl-CoA dehydrogenase (Isobutiryl-CoA), EC 1.3.8.1
   2 isobutyryl-CoA(4-) + O2 → 2 2-Methylprop-2-enoyl-CoA + 2 Water  (cytosol)
   Genes: BAE69_RS18055
   MetaNetX MNXR428

2. (2S)-alpha-Leucine 2,3-aminomutase
   L-leucine ⇌ (3R)-beta-Leucine  (cytosol)
   Genes: BAE69_RS04500

3. dihydroxy-acid dehydratase (2,3-dihydroxy-3-methylbutanoate), EC 4.2.1.9
   (R)-2,3-Dihydroxy-3-methylbutanoate → 3-methyl-2-oxobutanoate + Water  (cytosol)
   Genes: 1240763.3.2638.peg
   MetaNetX MNXR68691

4. 3-methyl-2-oxobutanoate synthase, EC 2.3.3.13, 4.1.3.12
   3-Carboxy-3-hydroxy-4-methylpentanoate + Coenzyme A + proton ⇌ 3-methyl-2-oxobutanoate + Acetyl-CoA + Water  (cytosol)
   Genes: 1240763.3.3433.peg
   MetaNetX MNXR3135

5. Valine Transaminase, EC 2.6.1.42, 2.6.1.6
   2-Oxoglutarate + L-valine ⇌ 3-methyl-2-oxobutanoate + L-glutamate  (cytosol)
   Genes: 1240763.3.2637_18.peg
   KEGG R01214; MetaNetX MNXR96230

6. Valine-pyruvate aminotransferase, reversible, EC 2.6.1.66
   Pyruvate + L-valine ⇌ 3-methyl-2-oxobutanoate + L-alanine  (cytosol)
   Genes: 1240763.3.2372.peg
   MetaNetX MNXR5342

7. Isoleucine Transaminase, EC 2.6.1.42
   2-Oxoglutarate + L-isoleucine ⇌ 3-methyl-2-oxopentanoate + L-glutamate  (cytosol)
   Genes: 1240763.3.2637_18.peg
   Rhea 24804; KEGG R02199; MetaNetX MNXR96228

8. 2-oxoisovalerate dehydrogenase (acylating; 3-methyl-2-oxopentanoate), EC 1.2.1.25
   3-methyl-2-oxopentanoate + Coenzyme A + Nicotinamide adenine dinucleotide → 2-methylbutanoyl-CoA(4-) + Carbon dioxide + Nicotinamide adenine dinucleotide - reduced  (cytosol)
   MetaNetX MNXR79602

9. (S)-2-methylbutanoyl-CoA:oxygen 2,3-oxidoreductase, EC 1.3.8.1
   2 2-methylbutanoyl-CoA(4-) + O2 → 2 2-methylcrotonoyl-CoA(4-) + 2 Water  (cytosol)
   Genes: BAE69_RS18055
   MetaNetX MNXR79601

10. Leucine Transaminase, EC 2.6.1.42, 2.6.1.6, 2.6.1.67
   2-Oxoglutarate + L-leucine ⇌ 4-methyl-2-oxopentanoate + L-glutamate  (cytosol)
   Genes: 1240763.3.2637_18.peg
   Rhea 18324; KEGG R01090; MetaNetX MNXR96229

11. 2-oxoisovalerate dehydrogenase (acylating; 4-methyl-2-oxopentaoate), EC 1.2.1.25
   4-methyl-2-oxopentanoate + Coenzyme A + Nicotinamide adenine dinucleotide ⇌ Carbon dioxide + Isovaleryl-CoA + Nicotinamide adenine dinucleotide - reduced  (cytosol)
   MetaNetX MNXR3955

12. 3 hydroxyisobutyrate dehydrogenase, EC 1.1.1.31
   3-hydroxy-2-methylpropanoate + Nicotinamide adenine dinucleotide → 2-methyl-3-oxopropanoate + proton + Nicotinamide adenine dinucleotide - reduced  (cytosol)
   Genes: BAE69_RS04865 or BAE69_RS13595
   MetaNetX MNXR2960

13. (2R,3S)-3-methylmalate:NAD+ oxidoreductase
   D-erythro-3-Methylmalate + Nicotinamide adenine dinucleotide → 2-Oxobutanoate + Carbon dioxide + Nicotinamide adenine dinucleotide - reduced  (cytosol)
   Genes: 1240763.3.3432.peg

14. (S)-2-Aceto-2-hydroxybutanoate pyruvate-lyase (carboxylating), EC 2.2.1.6
   2-Oxobutanoate + Hydroxy ethyl Thiamin diphosphate ⇌ (S)-2-Aceto-2-hydroxybutanoate + Thiamine diphosphate  (cytosol)
   Genes: 1240763.3.2538_7.peg or 1240763.3.2539_6.peg or 1240763.3.2635_6.peg or 1240763.3.2636_7.peg or 1240763.3.3438_6.peg or 1240763.3.3439_7.peg
   MetaNetX MNXR79679

15. (S)-2-Aceto-2-hydroxybutanoate isomerase, EC 1.1.1.86, 5.4.99.3
   (S)-2-Aceto-2-hydroxybutanoate ⇌ (R)-3-Hydroxy-3-methyl-2-oxopentanoate  (cytosol)
   Genes: (BAE69_RS13215 or WP_001387186.1) or (BAE69_RS13215 or WP_001387186.1)
   MetaNetX MNXR76597

16. (R)-2,3-Dihydroxy-3-methylpentanoate:NADP+ oxidoreductase, EC 1.1.1.86
   (R)-2,3-Dihydroxy-3-methylpentanoate + Nicotinamide adenine dinucleotide phosphate ⇌ (R)-3-Hydroxy-3-methyl-2-oxopentanoate + proton + Nicotinamide adenine dinucleotide phosphate - reduced  (cytosol)
   Genes: (BAE69_RS13215 or WP_001387186.1) or (BAE69_RS13215 or WP_001387186.1)
   MetaNetX MNXR83171

17. ketol-acid reductoisomerase (2-Acetolactate), EC 1.1.1.86
   (S)-2-Aceto-2-hydroxybutanoate + proton + Nicotinamide adenine dinucleotide phosphate - reduced ⇌ (R)-2,3-Dihydroxy-3-methylpentanoate + Nicotinamide adenine dinucleotide phosphate  (cytosol)
   Genes: 1240763.3.2641.peg

18. Dihydroxy-acid dehydratase (2,3-dihydroxy-3-methylpentanoate), EC 4.2.1.9
   (R)-2,3-Dihydroxy-3-methylpentanoate → 3-methyl-2-oxopentanoate + Water  (cytosol)
   Genes: 1240763.3.2638.peg
   MetaNetX MNXR79704

19. pyruvatethiamin diphosphate acetaldehydetransferase, EC 2.2.1.6
   proton + Pyruvate + Thiamine diphosphate → Carbon dioxide + Hydroxy ethyl Thiamin diphosphate  (cytosol)
   Genes: ((BAE69_RS13185 or BAE69_RS17215 or BAE69_RS12685) and (WP_001252744.1 or BAE69_RS13190 or BAE69_RS17220 or BAE69_RS12680 or BAE69_RS16175)) or (BAE69_RS17400 or WP_000003820.1) or (WP_000168480.1 or WP_001387298.1)
   MetaNetX MNXR73600

20. 2-Acetolactate pyruvate-lyase (carboxylating), EC 2.2.1.6
   (S)-2-Acetolactate + Thiamine diphosphate ⇌ Hydroxy ethyl Thiamin diphosphate + Pyruvate  (cytosol)
   Genes: 1240763.3.2538_7.peg or 1240763.3.2539_6.peg or 1240763.3.2635_6.peg or 1240763.3.2636_7.peg or 1240763.3.3438_6.peg or 1240763.3.3439_7.peg
   MetaNetX MNXR70454

21. acetolactate synthase, EC 2.2.1.6
   proton + 2 Pyruvate → (S)-2-Acetolactate + Carbon dioxide  (cytosol)
   Genes: WP_001387298.1 or WP_000168480.1
   MetaNetX MNXR68259

22. (S)-2-Acetolactate isomerase, EC 5.4.99.3, 1.1.1.86
   (S)-2-Acetolactate ⇌ 2-Oxo-3-hydroxyisovalerate  (cytosol)
   Genes: 1240763.3.2641.peg
   MetaNetX MNXR74397

23. ketol-acid reductoisomerase (2,3-dihydroxy-3-methylbutanoate), EC 1.1.1.86
   (R)-2,3-Dihydroxy-3-methylbutanoate + Nicotinamide adenine dinucleotide phosphate ⇌ 2-Oxo-3-hydroxyisovalerate + proton + Nicotinamide adenine dinucleotide phosphate - reduced  (cytosol)
   Genes: 1240763.3.2641.peg
   MetaNetX MNXR74267

24. ketol-acid reductoisomerase (2,3-dihydroxy-3-methylbutanoate), EC 1.1.1.86
   (R)-2,3-Dihydroxy-3-methylbutanoate + Nicotinamide adenine dinucleotide phosphate ⇌ (S)-2-Acetolactate + proton + Nicotinamide adenine dinucleotide phosphate - reduced  (cytosol)
   Genes: 1240763.3.2641.peg
   MetaNetX MNXR69294

25. Lipoamide synthase, EC 1.2.4.1
   S-Acetyldihydrolipoamide + Thiamine diphosphate → Hydroxy ethyl Thiamin diphosphate + lipoamide  (cytosol)
   Genes: BAE69_RS17400 or WP_000003820.1
   MetaNetX MNXR79609

26. 3-isopropylmalate dehydrogenase (EC 1.1.1.85)
   3-Carboxy-2-hydroxy-4-methylpentanoate + Nicotinamide adenine dinucleotide ⇌ 3-Carboxy-4-methyl-2-oxopentanoate + proton + Nicotinamide adenine dinucleotide - reduced  (cytosol)
   Genes: 1240763.3.3432.peg
   MetaNetX MNXR3132

27. 2-Oxo-4-methyl-3-carboxypentanoate decarboxylation, EC 1.1.1.85
   3-Carboxy-4-methyl-2-oxopentanoate + proton → 4-methyl-2-oxopentanoate + Carbon dioxide  (cytosol)
   MetaNetX MNXR3962

28. 3-isopropylmalate dehydratase, EC 4.2.1.33
   3-Carboxy-2-hydroxy-4-methylpentanoate ⇌ 2-Isopropylmaleate + Water  (cytosol)
   Genes: 1240763.3.3430_16.peg or 1240763.3.3431_15.peg
   MetaNetX MNXR3134

29. 2-isopropylmalate hydratase, EC 4.2.1.33
   2-Isopropylmaleate + Water ⇌ 3-Carboxy-3-hydroxy-4-methylpentanoate  (cytosol)
   Genes: 1240763.3.3430_16.peg or 1240763.3.3431_15.peg
   MetaNetX MNXR3133

30. 2-Methylacetyl-CoA thiolase, EC 2.3.1.16
   2-methylacetoacetyl-CoA(4-) + Coenzyme A → Acetyl-CoA + Propanoyl-CoA  (cytosol)
   Genes: BAE69_RS13590 or WP_000531990.1 or WP_000438788.1 or BAE69_RS04870
   MetaNetX MNXR342

31. Methylmalonyl Coenzyme A Decarboxylase, EC 4.1.1.9
   proton + (S)-methylmalonyl-CoA(5-) → Carbon dioxide + Propanoyl-CoA  (cytosol)
   Genes: BAE69_RS07890 or WP_000122080.1
   MetaNetX MNXR74464

32. (2R,3S)-2-methylmalyl-CoA hydro-lyase (2-methylfumaryl-CoA-forming)
   L-erythro-3-Methylmalyl-CoA ⇌ Water + proton + Mesaconyl-CoA  (cytosol)
   Genes: BAE69_RS13595 or BAE69_RS04865

Genes: BAE69_RS13215, WP_001387186.1, 1240763.3.3433.peg, 1240763.3.2538_7.peg, 1240763.3.2539_6.peg, 1240763.3.2635_6.peg, 1240763.3.2636_7.peg, 1240763.3.3438_6.peg, 1240763.3.3439_7.peg, WP_001387298.1, WP_000168480.1, BAE69_RS13185, BAE69_RS17215, BAE69_RS12685, WP_001252744.1, BAE69_RS13190, BAE69_RS17220, BAE69_RS12680, BAE69_RS16175, BAE69_RS17400, WP_000003820.1, BAE69_RS18055, 1240763.3.2641.peg, BAE69_RS04500, 1240763.3.2638.peg, BAE69_RS04865, BAE69_RS13595, 1240763.3.2637_18.peg, 1240763.3.3432.peg, 1240763.3.3430_16.peg, 1240763.3.3431_15.peg, BAE69_RS13590, WP_000531990.1, WP_000438788.1, BAE69_RS04870, BAE69_RS07890, WP_000122080.1, 1240763.3.2372.peg

Subsystem: Valine, leucine, and isoleucine metabolism